A KEGG organism pathway
Organism: Streptomyces sp. JL2001 (Prokaryotes > Bacteria > Actinomycetota > Streptomyces)
The steps and any description are KEGG's general ones. This genome's genes are matched to them by orthology.
Only part of this genome's gene assignments is listed here.

Reaction sequence 1 (genes listed for only part of it):
Step 1: D-Galactose => alpha-D-Galactose. Reaction R10619.
Step 2: alpha-D-Galactose => alpha-D-Galactose 1-phosphate. ATP + alpha-D-Galactose <=> ADP + alpha-D-Galactose 1-phosphate (R01092, EC 2.7.1.6). Catalysed by galactokinase: galK (ACE1OA_20505).
Step 3: alpha-D-Galactose 1-phosphate + UDP-glucose <=> UDP-alpha-D-galactose + D-Glucose 1-phosphate. Reaction R00955.
Step 4: UDP-alpha-D-galactose <=> UDP-glucose. UDP-glucose <=> UDP-alpha-D-galactose (R00291, EC 5.1.3.2). Catalysed by UDP-glucose 4-epimerase: ACE1OA_19490, galE (ACE1OA_22960).

Further reactions:
  alpha-D-Glucose <=> alpha-D-Glucose 6-phosphate. ATP + alpha-D-Glucose <=> ADP + alpha-D-Glucose 6-phosphate (R01786, EC 2.7.1.2). Catalysed by glucokinase: ACE1OA_07290, ACE1OA_15640, ACE1OA_25380.
  D-Glucose 1-phosphate <=> UDP-glucose. UTP + D-Glucose 1-phosphate <=> Diphosphate + UDP-glucose (R00289, EC 2.7.7.9). Catalysed by UTP--glucose-1-phosphate uridylyltransferase: galU (ACE1OA_20275), galU (ACE1OA_22885).

The pathway described above: Galactose metabolism - Streptomyces sp. JL2001
KEGG pathway stjl00052
Class: Metabolism > Carbohydrate metabolism

Modules complete in this genome:
  UDP-Gal biosynthesis, Gal => UDP-Gal (M00554)
